AGORA2 Streptococcus agalactiae GB00535: Vitamin B12 metabolism
Organism: Streptococcus agalactiae GB00535
10 reactions.

1. Cobinamide adenyltransferase, EC 2.5.1.17
   ATP + Cobinamide + H+ ⇌ Adenosyl cobinamide + triphosphate(5-)  (cytosol)
   MetaNetX MNXR81868

2. Adenosyl cobinamide kinase, EC 2.7.1.156
   Adenosyl cobinamide + ATP → Adenosyl cobinamide phosphate + ADP + H+  (cytosol)
   MetaNetX MNXR81559

3. Adenosyl cobinamide phosphate guanyltransferase, EC 2.7.1.156
   Adenosyl cobinamide phosphate + GTP + H+ → Adenosine-GDP-cobinamide + Diphosphate  (cytosol)
   MetaNetX MNXR356

4. Adenosylcobalamin 5-phosphate synthase, EC 3.1.3.73
   Adenosine-GDP-cobinamide + N1-(alpha-D-ribosyl)-5,6-dimethylbenzimidazole → Adenosylcobalamin + GMP + H+  (cytosol)
   MetaNetX MNXR81563

5. Oxygen Independent coproporphyrinogen-III oxidase, EC 1.3.99.22
   2 S-Adenosyl-L-methionine + Coproporphyrinogen III → 2 CO2 + 2 5-Deoxyadenosine + 2 L-methionine + Protoporphyrinogen IX  (cytosol)
   MetaNetX MNXR1273

6. protoporphyrinogen oxidase (anaerobic), EC 1.3.3.4
   3 Fumarate + Protoporphyrinogen IX → Protoporphyrin + 3 Succinate  (cytosol)
   MetaNetX MNXR69778

7. alpha-ribazole 5-phosphate phosphatase, EC 3.1.3.-
   N1-(5-Phospho-alpha-D-ribosyl)-5,6-dimethylbenzimidazole + H2O → phosphate + N1-(alpha-D-ribosyl)-5,6-dimethylbenzimidazole  (cytosol)
   MetaNetX MNXR4671

8. uroporphyrinogen methyltransferase, EC 2.1.1.107
   2 S-Adenosyl-L-methionine + Uroporphyrinogen III → 2 S-Adenosyl-L-homocysteine + dihydrosirohydrochlorin + H+  (cytosol)
   MetaNetX MNXR5286

9. sirohydrochlorin dehydrogenase (NAD), EC 1.3.1.76, 2.1.1.107
   dihydrosirohydrochlorin + NAD+ → H+ + NADH + sirohydrochlorin  (cytosol)
   MetaNetX MNXR69898

10. sirohydrochlorin ferrochelatase, EC 2.1.1.107, 1.3.1.76, 4.99.1.4
   Fe2+ + sirohydrochlorin → 3 H+ + Siroheme  (cytosol)
   MetaNetX MNXR69900